# Other glycan degradation - Thermofilum adornatum 1910b
KEGG pathway thb00511
Organism: Thermofilum adornatum 1910b (Prokaryotes > Archaea > Thermoproteota > Thermofilum)
The steps and any description are KEGG's general ones. This genome's genes are matched to them by orthology.
Class: Metabolism > Glycan biosynthesis and metabolism

## Genes
- N186_00350: hypothetical protein [K01190; EC 3.2.1.23]
- N186_06760: hypothetical protein [K01190; EC 3.2.1.23]
- N186_07625: hypothetical protein [K01191; EC 3.2.1.24]
